Glutamate metabolism in Blautia nov ERR2221143
Subsystem of AGORA2 Blautia nov ERR2221143, a genome-scale metabolic model of Blautia nov ERR2221143, version 2.01. It holds 5 reactions and 10 genes.

1. glutamate racemase, EC 5.1.1.3
   D-Glutamate ⇌ L-glutamate  (cytosol)
   Genes: ERR2221143.contigs.RAST.CDS.2029

2. Glutamine Synthetase, EC 6.3.1.2
   ATP + L-glutamate + Ammonium → ADP + L-glutamine + proton + hydrogenphosphate  (cytosol)
   Genes: (ERR2221143.contigs.RAST.CDS.1671 or ERR2221143.contigs.RAST.CDS.2340) or ERR2221143.contigs.RAST.CDS.1676

3. glutaminase, EC 1.4.1.13, 1.4.7.1, 3.5.1.2, 3.5.1.38, 4.3.3.6, 6.3.4.2, 6.3.5.2, 6.3.5.4, 6.3.5.5
   L-glutamine + Water → L-glutamate + Ammonium  (cytosol)
   Genes: ERR2221143.contigs.RAST.CDS.1222

4. glutamate dehydrogenase (NADP), EC 1.4.1.4
   L-glutamate + Water + Nicotinamide adenine dinucleotide phosphate ⇌ 2-Oxoglutarate + proton + Nicotinamide adenine dinucleotide phosphate - reduced + Ammonium  (cytosol)
   Genes: ERR2221143.contigs.RAST.CDS.692

5. L-Glutamate:NADP+ oxidoreductase (transaminating), EC 1.4.1.13
   2 L-glutamate + Nicotinamide adenine dinucleotide phosphate ⇌ 2-Oxoglutarate + L-glutamine + proton + Nicotinamide adenine dinucleotide phosphate - reduced  (cytosol)
   Genes: (ERR2221143.contigs.RAST.CDS.1741 or ERR2221143.contigs.RAST.CDS.1675 or ERR2221143.contigs.RAST.CDS.2878) and ERR2221143.contigs.RAST.CDS.1674